A KEGG organism pathway
Organism: Bifidobacterium animalis subsp. lactis V9 (Prokaryotes > Bacteria > Actinomycetota > Bifidobacterium)
Genes are placed on KEGG's reference pathway by orthology. The organism may not use every step.

Reactions:
  UDP-glucose <=> UDP-glucuronate. UDP-glucose + H2O + 2 NAD+ <=> UDP-glucuronate + 2 NADH + 2 H+ (R00286, EC 1.1.1.22). Catalysed by UDPglucose 6-dehydrogenase: BalV_1345.
  D-Xylulose <=> D-Xylulose 5-phosphate. ATP + D-Xylulose <=> ADP + D-Xylulose 5-phosphate (R01639, EC 2.7.1.17). Catalysed by xylulokinase: BalV_0498.
  D-Glucose 1-phosphate => UDP-glucose. UTP + D-Glucose 1-phosphate <=> Diphosphate + UDP-glucose (R00289, EC 2.7.7.9). Catalysed by UTP--glucose-1-phosphate uridylyltransferase: BalV_0780.
  D-Xylose <=> D-Xylulose (R01432, EC 5.3.1.5). Catalysed by xylose isomerase: BalV_0488.
  D-Ribulose 5-phosphate <=> D-Xylulose 5-phosphate (R01529, EC 5.1.3.1). Catalysed by ribulose-phosphate 3-epimerase: BalV_0763.
  L-Arabinose <=> L-Ribulose (R01761, EC 5.3.1.4). Catalysed by L-arabinose isomerase: BalV_0066.
  L-Ribulose 5-phosphate <=> D-Xylulose 5-phosphate (R05850, EC 5.1.3.4). Catalysed by L-ribulose-5-phosphate 4-epimerase: BalV_0065.

This pathway is Pentose and glucuronate interconversions - Bifidobacterium animalis subsp. lactis V9.
KEGG pathway blv00040
Class: Metabolism > Carbohydrate metabolism
